One subsystem of KBase model GCF_000023125.1, a genome-scale metabolic model of Dyadobacter fermentans DSM 18053: 10 reactions and 12 genes.
The model file names no subsystems; reactions are grouped by the subsystem or pathway that their identifiers have in BiGG, VMH, KEGG or MetaCyc, so a group may be only a fragment of its pathway.

reaction | equation | compartment | EC | gene rule | PMID
ATP:D-tagatose-6-phosphate 1-phosphotransferase | ATP + D-Tagatose 6-phosphate ⇌ ADP + H+ + D-Tagatose 1,6-biphosphate | cytosol | 2.7.1.11, 2.7.1.144, 2.7.1.56 | DFER_RS22760 or DFER_RS15345 | -
D-Galactonate hydro-lyase | D-Galactonate → H2O + 2-Dehydro-3-deoxy-D-galactonate | cytosol | 4.2.1.6 | DFER_RS26200 | -
ATP:2-dehydro-3-deoxy-galactonokinase | ATP + 2-Dehydro-3-deoxy-D-galactonate ⇌ ADP + H+ + 2-Dehydro-3-deoxy-D-galactonate 6-phosphate | cytosol | 2.7.1.178, 2.7.1.58 | DFER_RS05000 | -
UDPglucose 4-epimerase | UDP-glucose ⇌ UDP-galactose | cytosol | 5.1.3.2 | DFER_RS14300 and DFER_RS22925 and DFER_RS10670 and DFER_RS25575 | -
UDP-D-galactopyranose furanomutase | UDP-galactose ⇌ UDP-D-galacto-1,4-furanose | cytosol | 5.4.99.9 | DFER_RS16635 | -
a-galactosidase (stachyose) | H2O + Stachyose → Galactose + Melitose | cytosol | 3.2.1.22 | DFER_RS25810 and DFER_RS09150 | -
melibiose galactohydrolase | H2O + Melibiose ⇌ D-Glucose + Galactose | cytosol | 3.2.1.22 | DFER_RS25810 and DFER_RS09150 | -
ATP:D-galactose 1-phosphotransferase | ATP + Galactose ⇌ ADP + H+ + D-Galactose 1-phosphate | cytosol | 2.7.1.6 | DFER_RS13935 | -
Raffinose galactohydrolase | H2O + Melitose → Sucrose + Galactose | cytosol | 3.2.1.22 | DFER_RS25810 and DFER_RS09150 | -
rxn03838 | H2O + Manninotriose → Galactose + Melibiose | cytosol | 3.2.1.22 | DFER_RS25810 and DFER_RS09150 | -

Subsystem: Galactose metabolism